RNA polymerase - Streptococcus pyogenes MGAS6180 (serotype M28)
KEGG pathway spb03020
Organism: Streptococcus pyogenes MGAS6180 (serotype M28) (Prokaryotes > Bacteria > Bacilli > Streptococcus)
The steps and any description are KEGG's general ones. This genome's genes are matched to them by orthology.
Class: Genetic Information Processing > Transcription

Genes:
- rpoB (M28_Spy0081): DNA-directed RNA polymerase beta chain [K03043; EC 2.7.7.6]
- rpoC (M28_Spy0082): DNA-directed RNA polymerase beta' chain [K03046; EC 2.7.7.6]
- rpoA (M28_Spy0069): DNA-directed RNA polymerase alpha chain [K03040; EC 2.7.7.6]
- M28_Spy1381: DNA-directed RNA polymerase omega chain [K03060; EC 2.7.7.6]
- rpoE (M28_Spy1600): DNA-directed RNA polymerase delta chain [K03048]
